Streptomycin biosynthesis in Ligilactobacillus salivarius
Subsystem of Lactobacillus salivarius strain KLW003 (Tjmoutinho/Lactobacillus), a genome-scale metabolic model of Ligilactobacillus salivarius. It holds 6 reactions and 11 genes.
The model file names no subsystems; reactions are grouped by the subsystem or pathway that their identifiers have in BiGG, VMH, KEGG or MetaCyc, so a group may be only a fragment of its pathway.

1. dTDPglucose 4,6-hydro-lyase (rxn01997_c), EC 4.2.1.46
   dTDPglucose → H2O + dTDP-4-oxo-6-deoxy-D-glucose  (cytosol)
   Genes: 1624__SBML_DOT^SBML_DOT__peg_._1028 or 1624__SBML_DOT^SBML_DOT__peg_._409 or 1624__SBML_DOT^SBML_DOT__peg_._482 or 1624__SBML_DOT^SBML_DOT__peg_._947

2. dTDP-4-dehydro-6-deoxy-D-glucose 3,5-epimerase (rxn02000_c), EC 5.1.3.13
   dTDP-4-oxo-6-deoxy-D-glucose ⇌ dTDP-4-oxo-L-rhamnose  (cytosol)
   Genes: 1624__SBML_DOT^SBML_DOT__peg_._481

3. dTDP-6-deoxy-L-mannose:NADP+ 4-oxidoreductase (rxn02003_c), EC 1.1.1.133
   NADP + dTDP-rhamnose ⇌ NADPH + H+ + dTDP-4-oxo-L-rhamnose  (cytosol)
   Genes: 1624__SBML_DOT^SBML_DOT__peg_._408 or 1624__SBML_DOT^SBML_DOT__peg_._408

4. 1D-myo-Inositol 3-phosphate phosphohydrolase (rxn00883_c), EC 3.1.3.25
   H2O + Inositol 3-phosphate → Phosphate + L-Inositol  (cytosol)
   Genes: 1624__SBML_DOT^SBML_DOT__peg_._1075

5. ATP:streptomycin 6-phosphotransferase (rxn01593_c), EC 2.7.1.72
   ATP + Streptomycin ⇌ ADP + Streptomycin 6-phosphate  (cytosol)
   Genes: 1624__SBML_DOT^SBML_DOT__peg_._1173 or 1624__SBML_DOT^SBML_DOT__peg_._1583 or 1624__SBML_DOT^SBML_DOT__peg_._984

6. ATP:D-glucose 6-phosphotransferase (rxn00216_c), EC 2.7.1.1, 2.7.1.2
   ATP + D-Glucose ⇌ ADP + H+ + D-glucose-6-phosphate  (cytosol)
   Genes: 1624__SBML_DOT^SBML_DOT__peg_._1912

Genes: 1624__SBML_DOT^SBML_DOT__peg_._481, 1624__SBML_DOT^SBML_DOT__peg_._1028, 1624__SBML_DOT^SBML_DOT__peg_._409, 1624__SBML_DOT^SBML_DOT__peg_._482, 1624__SBML_DOT^SBML_DOT__peg_._947, 1624__SBML_DOT^SBML_DOT__peg_._1075, 1624__SBML_DOT^SBML_DOT__peg_._1173, 1624__SBML_DOT^SBML_DOT__peg_._1583, 1624__SBML_DOT^SBML_DOT__peg_._984, 1624__SBML_DOT^SBML_DOT__peg_._1912, 1624__SBML_DOT^SBML_DOT__peg_._408